Inositol phosphate metabolism in Salmonella enterica subsp enterica serovar Typhimurium str ST1660 06
Subsystem of AGORA2 Salmonella enterica subsp enterica serovar Typhimurium str ST1660 06, a genome-scale metabolic model of Salmonella enterica subsp enterica serovar Typhimurium str ST1660 06, version 2.01. It holds 17 reactions and 22 genes.

reaction | equation | compartment | EC | gene rule | PMID
HMR_6549: 1-Phosphatidyl-1D-Myo-Inositol-3, 4-Bisphosphate 4-Phosphohydrolase | H2O + 1-phosphatidyl-1D-myo-inositol 3,4-bisphosphate(5-) → 1-phosphatidyl-1D-myo-inositol 3-phosphate(3-) + phosphate | cytosol | 3.1.3.66 | AX02_RS02730 | -
HMR_6550: Phosphatidylinositol-3, 4, 5-Trisphosphate 3-Phosphatase | H2O + 1-phosphatidyl-1D-myo-inositol 3,4-bisphosphate(5-) → 1-phosphatidyl-1D-myo-inositol 4-phosphate(3-) + phosphate | cytosol | 3.1.3.67 | WP_000106848.1 | -
PMIPPT: ATP:1-phosphatidyl-1D-myo-inositol-4-phosphate 5-phosphotransferase | ATP + 1-phosphatidyl-1D-myo-inositol 4-phosphate(3-) ⇌ ADP + H+ + phosphatidylinositol 4,5-bisphosphate | cytosol | - | WP_000818621.1 or WP_000983569.1 | -
PITPPH: Phosphatidylinositol-3,4,5-trisphosphate 3-phosphohydrolase | H2O + 1-phosphatidyl-1D-myo-inositol 3,4,5-trisphosphate(7-) ⇌ phosphatidylinositol 4,5-bisphosphate + phosphate | cytosol | - | WP_000948794.1 | -
MI13PP: Inositol-1, 3-Bisphosphate 3-Phosphatase | H2O + 1D-myo-Inositol 1,3-bisphosphate → 1D-myo-inositol 1-phosphate(2-) + phosphate | cytosol | 3.1.3.64 | WP_000106848.1 | -
MI1PP: Myo-Inositol 1-Phosphatase | H2O + 1D-myo-inositol 1-phosphate(2-) → myo-inositol + phosphate | cytosol | 3.1.3.25 | AX02_RS17595 | -
INS2D: inositol 2 dehydrogenase | myo-inositol + NAD+ → 2-Inosose + H+ + NADH | cytosol | 1.1.1.18 | WP_000172704.1 or WP_000736098.1 | -
2INSD: 2-Inosose dehydratase | 2-Inosose → D-2,3-Diketo 4-deoxy-epi-inositol + H2O | cytosol | 4.2.1.44 | AX02_RS02845 | -
DKDID: D-2,3-Diketo 4-deoxy-epi-inositol dehydratase | D-2,3-Diketo 4-deoxy-epi-inositol + H2O → 2-deoxy-5-keto-D-gluconic acid + H+ | cytosol | 3.7.1 | AX02_RS02875 | -
5DGCLURI: 5-deoxy-glucuronate isomerase (EC 5.3.1.-) | 5-Deoxy glucuronic acid ⇌ 2-deoxy-5-keto-D-gluconic acid | cytosol | 5.3.1.30 | WP_000002010.1 or AX02_RS02825 | -
D5KGK: 2-Deoxy-5-Keto-D-gluconate kinase | ATP + 2-deoxy-5-keto-D-gluconic acid → ADP + 6-phosphonato-5-dehydro-2-deoxy-D-gluconate(3-) + H+ | cytosol | 2.7.1.92 | AX02_RS02870 and (AX02_RS02825 or WP_000002010.1) | -
DKDID2: D-2,3-Dikety 4-deoxy-epi-inisitol dehydratase | D-2,3-Diketo 4-deoxy-epi-inositol + H2O → 5-Deoxy glucuronic acid + H+ | cytosol | 3.7.1.22 | AX02_RS02875 or (AX02_RS14825 or WP_001098914.1) | -
MI145PK: Inositol-1, 4, 5-Trisphosphate 3-Kinase | ATP + 1D-myo-inositol 1,4,5-trisphosphate(6-) → ADP + H+ + 1D-myo-inositol 1,3,4,5-tetrakisphosphate(8-) | cytosol | - | WP_000561681.1 or AX02_RS08815 | -
MI34PP: Inositol-3, 4-Bisphosphate 4-Phosphatase | H2O + 1D-myo-Inositol 3,4-bisphosphate → 1D-myo-inositol 3-phosphate(2-) + phosphate | cytosol | 3.1.3.66 | AX02_RS02730 | -
MI3PP: Myo-Inositol 3-Phosphatase | H2O + 1D-myo-inositol 3-phosphate(2-) → myo-inositol + phosphate | cytosol | 3.1.3.25 | AX02_RS17595 | -
MI4PP: Myo-Inositol 4-Phosphatase | H2O + 1D-myo-inositol 4-phosphate(2-) → myo-inositol + phosphate | cytosol | 3.1.3.25 | AX02_RS17595 | -
MINOHPPH: myo-Inositol-hexakisphosphate 6-phosphohydrolase | H2O + myo-inositol hexakisphosphate(12-) ⇌ myo-inositol 1,3,4,5,6-pentakisphosphate(10-) + phosphate | cytosol | - | AX02_RS03650 or WP_000022915.1 or AX02_RS03655 or AX02_RS15715 or WP_001132983.1 | -

Genes: AX02_RS02845, WP_000002010.1, AX02_RS02825, AX02_RS02870, AX02_RS02875, AX02_RS14825, WP_001098914.1, AX02_RS02730, WP_000106848.1, WP_000172704.1, WP_000736098.1, WP_000561681.1, AX02_RS08815, AX02_RS17595, AX02_RS03650, WP_000022915.1, AX02_RS03655, AX02_RS15715, WP_001132983.1, WP_000948794.1, WP_000818621.1, WP_000983569.1